AGORA2 Escherichia coli EC1869: Histidine metabolism
Organism: Escherichia coli EC1869
17 reactions and 21 genes.

- ATP + 5-Phospho-alpha-D-ribose 1-diphosphate -> Diphosphate + 1-(5-Phosphoribosyl)-ATP in the cytosol. ATP phosphoribosyltransferase (EC 2.4.2.17), encoded by 1005553.3.2767_1.peg.
- H2O + 1-(5-Phosphoribosyl)-ATP -> H+ + Diphosphate + 1-(5-Phosphoribosyl)-AMP in the cytosol. phosphoribosyl-ATP pyrophosphatase (EC 3.6.1.31), encoded by 1005553.3.2774_5_4.peg.
- H2O + 1-(5-Phosphoribosyl)-AMP -> 1-(5-Phosphoribosyl)-5-[(5-phosphoribosylamino)methylideneamino]imidazole-4-carboxamide in the cytosol. phosphoribosyl-AMP cyclohydrolase (EC 3.5.4.19), encoded by 1005553.3.2774_5_4.peg.
- 1-(5-Phosphoribosyl)-5-[(5-phosphoribosylamino)methylideneamino]imidazole-4-carboxamide <-> 5-[(5-phospho-1-deoxyribulos-1-ylamino)methylideneamino]-1-(5-phosphoribosyl)imidazole-4-carboxamide in the cytosol. 1-(5-phosphoribosyl)-5-[(5-phosphoribosylamino)methylideneamino)imidazole-4-carboxamide isomerase (EC 5.3.1.16), encoded by 1005553.3.2772_6.peg.
- L-glutamine + 5-[(5-phospho-1-deoxyribulos-1-ylamino)methylideneamino]-1-(5-phosphoribosyl)imidazole-4-carboxamide -> 5-Amino-1-(5-Phospho-D-ribosyl)imidazole-4-carboxamide + D-erythro-1-(Imidazol-4-yl)glycerol 3-phosphate + L-glutamate + H+ in the cytosol. Imidazole-glycerol-3-phosphate synthase (EC 2.4.2.-), encoded by 1005553.3.2771_7.peg.
- D-erythro-1-(Imidazol-4-yl)glycerol 3-phosphate -> H2O + 3-(Imidazol-4-yl)-2-oxopropyl phosphate in the cytosol. imidazoleglycerol-phosphate dehydratase (EC 4.2.1.19), encoded by 1005553.3.2770_11_8.peg.
- 2-Oxoglutarate + L-Histidinol phosphate <-> L-glutamate + 3-(Imidazol-4-yl)-2-oxopropyl phosphate in the cytosol. Histidinol-phosphate aminotransferase (EC 2.6.1.9), encoded by 1005553.3.2769_9.peg.
- N-Formimidoyl-L-glutamate + H2O + H+ -> Formamide + L-glutamate in the cytosol. formimidoylglutamase (EC 3.5.3.8), encoded by ECEC1869_RS01770.
- H2O + L-Histidinol phosphate -> L-Histidinol + phosphate in the cytosol. histidinol-phosphatase (EC 3.1.3.15), encoded by 1005553.3.2770_11_8.peg.
- H2O + L-Histidinol + 2 NAD+ -> 3 H+ + L-histidine + 2 NADH in the cytosol. histidinol dehydrogenase (EC 1.1.1.23), encoded by 1005553.3.2768_15.peg.
- L-histidine -> Ammonium + Urocanate in the cytosol. Histidase (EC 4.3.1.3), encoded by ECEC1869_RS29675 or WP_001301840.1.
- H+ + L-histidine -> CO2 + Histamine in the cytosol. Histidine Decarboxylase (EC 4.1.1.22, 4.1.1.28), encoded by WP_001005582.1 or ECEC1869_RS02005.
- L-Histidinol + NAD+ <-> H+ + L-Histidinal + NADH in the cytosol. L-histidinol:NAD+ oxidoreductase, encoded by (WP_001302028.1 or ECEC1869_RS12300) or (ECEC1869_RS12300 or WP_001302028.1).
- H2O + L-Histidinal + NAD+ -> 2 H+ + L-histidine + NADH in the cytosol. L-histidinal:NAD+ oxidoreductase, encoded by (WP_001302028.1 or ECEC1869_RS12300) or (ECEC1869_RS12300 or WP_001302028.1).
- H2O + imidazole-4-acetaldehyde + NAD+ -> 2 H+ + imidazol-4-ylacetate + NADH in the cytosol. Imidazole Acetaldeyde Dehydrogenase (EC 1.2.1.3), encoded by WP_001301920.1 or WP_000115947.1 or WP_001075665.1 or WP_000048659.1 or WP_000153502.1.
- H2O + Indole-3-acetamide -> indole-3-acetate + Ammonium in the cytosol. iad[c] amidohydrolase (EC 3.5.1.4), encoded by ECEC1869_RS23570.
- H2O + N-Formyl-L-aspartate <-> L-aspartate + Formate in the cytosol. N-Formyl-L-aspartate amidohydrolase, encoded by ECEC1869_RS14015.

Genes: 1005553.3.2767_1.peg, ECEC1869_RS01770, ECEC1869_RS29675, WP_001301840.1, WP_001005582.1, ECEC1869_RS02005, 1005553.3.2768_15.peg, WP_001302028.1, ECEC1869_RS12300, 1005553.3.2770_11_8.peg, 1005553.3.2769_9.peg, 1005553.3.2771_7.peg, WP_001301920.1, WP_000115947.1, WP_001075665.1, WP_000048659.1, WP_000153502.1, ECEC1869_RS23570, ECEC1869_RS14015, 1005553.3.2774_5_4.peg, 1005553.3.2772_6.peg